1796620.0 (lanl/friendlyNets): Porphyrin and chlorophyll metabolism
Organism: Acutalibacter muris
13 reactions and 1 gene.
The model file names no subsystems; reactions are grouped by the subsystem or pathway that their identifiers have in BiGG, VMH, KEGG or MetaCyc, so a group may be only a fragment of its pathway.

1. L-Glutamate:tRNA(Glu) ligase (AMP-forming) (rxn06937_c0), EC 6.1.1.17, 6.1.1.24
   tRNA-Glu + ATP + L-Glutamate => L-Glutamyl-tRNA-Glu + PPi + AMP + H+  (cytosol)
   Genes: WP_066533485.1 or WP_066533485.1

2. 5-aminolevulinate hydro-lyase (adding 5-aminolevulinate and cyclizing; porphobilinogen-forming) (rxn00029_c0), EC 4.2.1.24
   2 5-Aminolevulinate => 2 H2O + H+ + Porphobilinogen  (cytosol)

3. porphobilinogen:(4-[2-carboxyethyl]-3-[carboxymethyl]pyrrol-2-yl)methyltransferase (hydrolysing) (rxn00060_c0), EC 2.5.1.61, 4.3.1.8
   4 Porphobilinogen + H2O => Hydroxymethylbilane + 4 NH3  (cytosol)

4. Hydroxymethylbilane hydro-lyase(cyclizing) (rxn02264_c0), EC 4.2.1.75
   Hydroxymethylbilane => UroporphyrinogenIII + H2O  (cytosol)

5. S-Adenosyl-L-methionine:uroporphyrin-III C-methyltransferase (rxn02287_c0), EC 2.1.1.107
   2 S-Adenosyl-L-methionine + UroporphyrinogenIII => 2 S-Adenosyl-homocysteine + H+ + Precorrin 2  (cytosol)

6. S-Adenosyl-L-methionine:uroporphyrin-III C-methyltransferase (rxn02774_c0), EC 1.3.1.76
   Precorrin 2 + NAD => Sirohydrochlorin + NADH + 2 H+  (cytosol)

7. S-Adenosyl-L-methionine:uroporphyrin-III C-methyltransferase (rxn02056_c0), EC 4.99.1.4
   Sirohydrochlorin + Fe2+ => 2 H+ + Siroheme  (cytosol)

8. ATP:cobinamide Cobeta-adenosyltransferase (rxn05029_c0), EC 2.5.1.17
   ATP + H+ + Cobinamide => Triphosphate + Adenosyl cobinamide  (cytosol)

9. Adenosyl cobinamide kinase (rxn03536_c0), EC 2.7.1.156
   Adenosyl cobinamide + ATP => Adenosyl cobinamide phosphate + ADP + H+  (cytosol)

10. Adenosyl cobinamide phosphate guanyltransferase (rxn03537_c0), EC 2.7.7.62
   GTP + Adenosyl cobinamide phosphate => Adenosylcobinamide-GDP + PPi + H+  (cytosol)

11. Adenosylcobalamin 5'-phosphate synthase (rxn03538_c0), EC 2.7.8.26
   alpha-Ribazole + Adenosylcobinamide-GDP => H+ + GMP + Calomide  (cytosol)

12. Nicotinate-nucleotide:dimethylbenzimidazole phospho-D-ribosyltransferase (rxn02897_c0), EC 2.4.2.21
   Nicotinate ribonucleotide + Dimethylbenzimidazole => H+ + Niacin + alpha-Ribazole 5'-phosphate  (cytosol)

13. alpha-ribazole 5-phosphate phosphatase (rxn03150_c0), EC 3.1.3.73
   alpha-Ribazole 5'-phosphate + H2O => alpha-Ribazole + Phosphate  (cytosol)